Organism: Escherichia coli K-12 MG1655
Source: ECMDB

Proteins
1-acyl-sn-glycerol-3-phosphate acyltransferase (plsC, b3018, P26647); Acyl carrier protein (acpP, b1094, P0A6A8); CDP-diacylglycerol--glycerol-3-phosphate 3-phosphatidyltransferase (pgsA, b1912, P0ABF8); CDP-diacylglycerol--serine O-phosphatidyltransferase (pssA, b2585, P23830); Cardiolipin synthase C (clsC, b1046, P75919); Glycerol-3-phosphate acyltransferase (plsB, b4041, P0A7A7); Glycerol-3-phosphate dehydrogenase [NAD(P)+] (gpsA, b3608, P0A6S7); Phosphatidate cytidylyltransferase (cdsA, b0175, P0ABG1); Phosphatidylglycerophosphatase A (pgpA, b0418, P18200); Phosphatidylglycerophosphatase B (pgpB, b1278, P0A924); Phosphatidylserine decarboxylase proenzyme (psd, b4160, P0A8K1)

Metabolites
CDP-DG(19:1(9Z)/18:1(9Z)); CL(16:0/15:0cyclo/17:0cycw7c/16:0); Carbon dioxide; Coenzyme A; Cytidine monophosphate; Cytidine triphosphate; DG(19:1(9Z)/18:1(9Z)/0:0); Dihydroxyacetone phosphate; Ethanolamine; Glycerol 3-phosphate; Hydrogen ion; L-Serine; LPA(18:1(9Z)/0:0); NADP; NADPH; Octadecenoyl-CoA (N-C18:1CoA); PE(15:0/17:0cycw7c); PG(16:0/16:0); PGP(16:0/16:0); PGP(18:1(9Z)/18:1(9Z)); PS(17:0/16:0); PS(19:iso/18:1(9Z)); Phosphate; Pyrophosphate; Stearoyl-CoA; Water

Reactions of these enzymes among the pathway's metabolites
1. Dihydroxyacetone phosphate + Hydrogen Ion + NADPH => NADP + Glycerol 3-phosphate; enzyme: Glycerol-3-phosphate dehydrogenase [NAD(P)+] (gpsA)
2. DG(19:1(9Z)/18:1(9Z)/0:0) + Hydrogen Ion + Cytidine triphosphate => Pyrophosphate + CDP-DG(19:1(9Z)/18:1(9Z)); enzyme: Phosphatidate cytidylyltransferase (cdsA)
3. CDP-DG(19:1(9Z)/18:1(9Z)) + Glycerol 3-phosphate => Hydrogen Ion + Cytidine monophosphate + PGP(18:1(9Z)/18:1(9Z)); enzyme: CDP-diacylglycerol--glycerol-3-phosphate 3-phosphatidyltransferase (pgsA)
4. CDP-DG(19:1(9Z)/18:1(9Z)) + Glycerol 3-phosphate => PGP(16:0/16:0) + Cytidine monophosphate + Hydrogen Ion; enzyme: CDP-diacylglycerol--glycerol-3-phosphate 3-phosphatidyltransferase (pgsA)
5. PGP(16:0/16:0) + Water => PG(16:0/16:0) + Phosphate; enzyme: Phosphatidylglycerophosphatase A (pgpA), Phosphatidylglycerophosphatase B (pgpB)
6. CDP-DG(19:1(9Z)/18:1(9Z)) + L-Serine => PS(17:0/16:0) + Cytidine monophosphate + Hydrogen Ion; enzyme: CDP-diacylglycerol--serine O-phosphatidyltransferase (pssA)

Pathway: phospholipid biosynthesis CL(16:0/15:0cyclo/17:0cycw7c/16:0) (PW001237)